Organism: Bos taurus
Category: Metabolic
Propagated by homology from PW027244

## Summary
A triglyceride (TG, triacylglycerol, TAG, or triacylglyceride) is an ester derived from glycerol and three fatty acids. Triglycerides are the main constituents of body fat in humans and other animals, as well as vegetable fat. They are also present in the blood to enable the bidirectional transference of adipose fat and blood glucose from the liver, and are a major component of human skin oils (Wikipedia). De novo biosynthesis of triglycerides is also known as the phosphatidic acid pathway, and it is mainly associated with the liver and adipose tissue. All membrane-localized enzymes are coloured dark green in the image. First, dihydroxyacetone phosphate (or glycerone phosphate) from glycolysis is used by the cytosolic enzyme glycerol-3-phosphate dehydrogenase [NAD(+)] to synthesize sn-glycerol 3-phosphate. Second, the mitochondrial outer membrane enzyme glycerol-3-phosphate acyltransferase esterifies an acyl-group to the sn-1 position of sn-glycerol 3-phosphate to form 1-acyl-sn-glycerol 3-phosphate (lysophosphatidic acid or LPA). The next three steps are localized to the endoplasmic reticulum membrane. The enzyme 1-acyl-sn-glycerol-3-phosphate acyltransferase converts LPA into phosphatidic acid (1,2-diacyl-sn-glycerol 3-phosphate) by esterifying an acyl-group to the sn-2 position of the glycerol backbone. Next, magnesium-dependent phosphatidate phosphatase catalyzes the conversion of phosphatidic acid into diacylglycerol. Last, the enzyme diacylglycerol O-acyltransferase synthesizes triacylglycerol from diacylglycerol and a fatty acyl-CoA.

## Proteins
Glycerol-3-phosphate dehydrogenase [NAD(+)], cytoplasmic (GPD1, Q5EA88); Dihydroxyacetone phosphate acyltransferase (GNPAT, A4IF87); Lipin 1 (LPIN1, E1BPE8); Diacylglycerol O-acyltransferase 1 (DGAT1, Q8MK44); 1-acyl-sn-glycerol-3-phosphate acyltransferase alpha (AGPAT1, Q95JH2)

## Metabolites
Coenzyme A; DG(21:0/21:0/0:0); Dihydroxyacetone phosphate; Glycerol 3-phosphate; Heneicosanoyl-CoA; Hydrogen Ion; LPA(21:0/0:0); NAD; NADH; PA(21:0/21:0); Phosphate; TG(21:0/21:0/14:0); Tetradecanoyl-CoA; Water

## Steps
1. NADH + Dihydroxyacetone phosphate + Hydrogen Ion => NAD + Glycerol 3-phosphate; catalyst: Glycerol-3-phosphate dehydrogenase [NAD(+)], cytoplasmic (GPD1)
2. Heneicosanoyl-CoA + Glycerol 3-phosphate => Coenzyme A + LPA(21:0/0:0); catalyst: Dihydroxyacetone phosphate acyltransferase (GNPAT)
3. Transport: LPA(21:0/0:0) [Mitochondrial Outer Membrane] => LPA(21:0/0:0) [Endoplasmic Reticulum Membrane]
4. Heneicosanoyl-CoA + LPA(21:0/0:0) => Coenzyme A + PA(21:0/21:0); catalyst: 1-acyl-sn-glycerol-3-phosphate acyltransferase alpha (AGPAT1)
5. Water + PA(21:0/21:0) => Phosphate + DG(21:0/21:0/0:0); catalyst: Lipin 1 (LPIN1)
6. Tetradecanoyl-CoA + DG(21:0/21:0/0:0) => Coenzyme A + TG(21:0/21:0/14:0); catalyst: Diacylglycerol O-acyltransferase 1 (DGAT1)

## Linked pathways
Glycolysis via Dihydroxyacetone phosphate

## References
PMID 8944226

Pathway: De Novo Triacylglycerol Biosynthesis TG(21:0/21:0/14:0) (SMP0108373, PW109415)